Pathway: Glutathione metabolism - Rhodococcus sp. W8901
KEGG pathway rhwq00480
Organism: Rhodococcus sp. W8901 (Prokaryotes > Bacteria > Actinomycetota > Rhodococcus)
Derived from the reference map by orthology, which does not show that the pathway is active here.
Only part of this genome's gene assignments is listed here.
Class: Metabolism > Metabolism of other amino acids

## Reactions
* L-Glutamate => gamma-L-Glutamyl-L-cysteine. ATP + L-Glutamate + L-Cysteine <=> ADP + Orthophosphate + gamma-L-Glutamyl-L-cysteine (R00894, EC 6.3.2.2). Catalysed by glutamate---cysteine ligase: egtA (HUN07_07605).
* Cys-Gly => Glycine + L-Cysteine. Cys-Gly + H2O <=> L-Cysteine + Glycine (R00899, EC 3.4.11.2). Catalysed by aminopeptidase N: pepN (HUN07_17520), pepN (HUN07_25430).
* R-S-Cysteinylglycine => S-Substituted L-cysteine + Glycine. R-S-Cysteinylglycine + H2O <=> S-Substituted L-cysteine + Glycine (R04951, EC 3.4.11.2). Catalysed by aminopeptidase N: pepN.
* NADP+ => NADPH. Isocitrate + NADP+ <=> 2-Oxoglutarate + CO2 + NADPH + H+ (R00267, EC 1.1.1.42). Catalysed by isocitrate dehydrogenase: HUN07_19755.
* NADP+ => NADPH. 6-Phospho-D-gluconate + NADP+ <=> D-Ribulose 5-phosphate + CO2 + NADPH + H+ (R01528, EC 1.1.1.44). Catalysed by 6-phosphogluconate dehydrogenase: gnd (HUN07_00015), gnd (HUN07_00895), gndA (HUN07_14320).
